Glycine, serine, alanine, and threonine metabolism in Salmonella enterica subsp enterica serovar Agona str 12 A 06
Subsystem of AGORA2 Salmonella enterica subsp enterica serovar Agona str 12 A 06, a genome-scale metabolic model of Salmonella enterica subsp enterica serovar Agona str 12 A 06, version 2.01. It holds 20 reactions and 35 genes.

1. aspartate kinase, irreversible
   L-aspartate + ATP -> 4-Phospho-L-aspartate + ADP  (cytosol)
   Genes: 1265612.3.2708.peg or 1265612.3.3076.peg or 1265612.3.3981.peg

2. aspartate-semialdehyde dehydrogenase, EC 1.2.1.11
   L-Aspartate 4-semialdehyde + NADP+ + phosphate <-> 4-Phospho-L-aspartate + H+ + NADPH  (cytosol)
   Genes: 1265612.3.1834_2.peg
   MetaNetX MNXR832

3. Choline sulfate sulfohydrolase, EC 3.1.6.6
   Choline sulfate + H2O -> Choline + H+ + sulfate  (cytosol)
   Genes: SA12_RS05460
   MetaNetX MNXR1156

4. choline dehydrogenase, EC 1.1.1.-, 1.1.1.1
   Choline + NAD+ -> betaine aldehyde + H+ + NADH  (cytosol)
   Genes: SA12_RS11430 or SA12_RS10485 or WP_000864936.1 or WP_000152567.1 or SA12_RS20815
   Rhea 33054; KEGG R08557; MetaNetX MNXR96697

5. homoserine dehydrogenase (NADH), EC 1.1.1.3
   L-homoserine + NAD+ <-> L-Aspartate 4-semialdehyde + H+ + NADH  (cytosol)
   Genes: 1265612.3.2708_1.peg or 1265612.3.3981_1.peg
   MetaNetX MNXR3044

6. homoserine dehydrogenase (NADPH), EC 1.1.1.3
   L-homoserine + NADP+ <-> L-Aspartate 4-semialdehyde + H+ + NADPH  (cytosol)
   Genes: 1265612.3.2708.peg or 1265612.3.3981.peg
   MetaNetX MNXR3045

7. homoserine kinase, EC 2.7.1.39
   ATP + L-homoserine -> ADP + H+ + O-phosphonato-L-homoserine(2-)  (cytosol)
   Genes: 1265612.3.2707_6.peg
   Rhea 13988; KEGG R01771; MetaNetX MNXR100737

8. Threonine Synthase, EC 4.2.3.1
   H2O + O-phosphonato-L-homoserine(2-) -> phosphate + L-threonine  (cytosol)
   Genes: 1265612.3.2706.peg
   KEGG R01466; MetaNetX MNXR104846

9. Threonine aldolase
   L-threonine -> Acetaldehyde + Glycine  (cytosol)
   Genes: 1265612.3.1462.peg

10. glycine-cleavage complex, EC 1.4.4.2
   Glycine + H+ + Lipoylprotein -> S-Aminomethyldihydrolipoylprotein + CO2  (cytosol)
   Genes: SA12_RS04525
   MetaNetX MNXR55549

11. glycine cleavage complex, EC 2.1.2.10
   S-Aminomethyldihydrolipoylprotein + 5,6,7,8-Tetrahydrofolate -> Dihydrolipolprotein + 5,10-Methylenetetrahydrofolate + Ammonium  (cytosol)
   Genes: (SA12_RS04535 and SA12_RS04530) or (WP_001028589.1 or SA12_RS09570)
   MetaNetX MNXR82977

12. glycine-cleavage complex, EC 1.8.1.4
   Dihydrolipolprotein + NAD+ -> H+ + Lipoylprotein + NADH  (cytosol)
   Genes: (SA12_RS04525 and SA12_RS04530) or (unknown gene and SA12_RS04530 and unknown gene) or WP_000972961.1
   MetaNetX MNXR2572

13. Glycine Hydroxymethyltransferase, Reversible, EC 2.1.2.1
   L-serine + 5,6,7,8-Tetrahydrofolate <-> Glycine + H2O + 5,10-Methylenetetrahydrofolate  (cytosol)
   Genes: 1265612.3.2022.peg
   Rhea 15484; KEGG R00945; MetaNetX MNXR100142

14. glycine C-acetyltransferase irreversible
   Acetyl-CoA + Glycine -> L-2-amino-3-oxobutanoic acid + CoA  (cytosol)
   Genes: 1265612.3.1651_4.peg

15. L-threonine dehydrogenase, EC 1.1.1.103
   NAD+ + L-threonine -> L-2-amino-3-oxobutanoic acid + H+ + NADH  (cytosol)
   Genes: 1265612.3.1652.peg
   MetaNetX MNXR69968

16. L-Threonine Deaminase, EC 4.3.1.19
   L-threonine -> 2-Oxobutanoate + Ammonium  (cytosol)
   Genes: 1265612.3.2936_2.peg or 1265612.3.4142_3.peg
   KEGG R00996; MetaNetX MNXR104714

17. O-carbamoyl-L-serine ammonia-lyase (decarboxylating; pyruvate-forming)
   H2O + H+ + O-Carbamoyl-L-serine <-> CO2 + 2 Ammonium + Pyruvate  (cytosol)
   Genes: WP_001518989.1 or WP_000626384.1 or WP_000624277.1

18. Phosphoserine Transaminase, EC 2.6.1.52
   3-phosphonatooxypyruvate(3-) + L-glutamate -> 2-Oxoglutarate + O-Phospho-L-serine  (cytosol)
   Genes: 1265612.3.3215_2.peg
   Rhea 14332; KEGG R04173; MetaNetX MNXR103225

19. Phosphoserine Phosphatase (L-Serine), EC 3.1.3.3
   H2O + O-Phospho-L-serine -> phosphate + L-serine  (cytosol)
   Genes: 1265612.3.2730_4.peg or 1265612.3.2731_4.peg or 1265612.3.3804_4.peg
   Rhea 21211; KEGG R00582; MetaNetX MNXR103260

20. d_Serine deaminase, EC 4.3.1.18
   D-serine -> Ammonium + Pyruvate  (cytosol)
   Genes: SA12_RS07570 or WP_000427987.1
   MetaNetX MNXR84189

Genes: 1265612.3.1834_2.peg, 1265612.3.2708.peg, 1265612.3.3076.peg, 1265612.3.3981.peg, SA12_RS11430, SA12_RS10485, WP_000864936.1, WP_000152567.1, SA12_RS20815, SA12_RS05460, SA12_RS04525, SA12_RS04535, SA12_RS04530, WP_001028589.1, SA12_RS09570, WP_000972961.1, 1265612.3.2022.peg, 1265612.3.1651_4.peg, 1265612.3.2708_1.peg, 1265612.3.3981_1.peg, 1265612.3.2707_6.peg, WP_001518989.1, WP_000626384.1, WP_000624277.1, 1265612.3.3215_2.peg, 1265612.3.2730_4.peg, 1265612.3.2731_4.peg, 1265612.3.3804_4.peg, SA12_RS07570, WP_000427987.1, 1265612.3.1462.peg, 1265612.3.1652.peg, 1265612.3.2936_2.peg, 1265612.3.4142_3.peg, 1265612.3.2706.peg